Reactions with no subsystem in Lactobacillus sp. HMSC064F12 (part 2 of 2)
Subsystem of Lactobacillus sp. HMSC064F12 (Tjmoutinho/Lactobacillus), a genome-scale metabolic model of Lactobacillus sp. HMSC064F12. It holds 300 reactions and 221 genes.

154. diacylglycerol kinase (n-C14:1) (rxn08296_c), EC 2.7.1.107
   ATP + 1,2-Diacyl-sn-glycerol ditetradec-7-enoyl <=> ADP + 1,2-ditetradec-7-enoyl-sn-glycerol 3-phosphate  (cytosol)
   Genes: 1715146_._3_._peg_._2759

155. CDP-diacylglycerol synthetase (n-C14:1) (rxn08308_c), EC 2.7.7.41
   CTP + 1,2-ditetradec-7-enoyl-sn-glycerol 3-phosphate <=> PPi + H+ + CDP-1,2-ditetradec-7-enoylglycerol  (cytosol)
   Genes: 1715146_._3_._peg_._2815

156. O3-acetyl-L-serine:thiosulfate 2-amino-2-carboxyethyltransferase (reducing, L-cysteine-forming) (rxn05733_c), EC 2.5.1.47, 2.5.1.49
   H2S2O3 + O-Acetyl-L-serine + trdrd => Acetate + H+ + Sulfite + L-Cysteine + trdox  (cytosol)
   Genes: 1715146_._3_._peg_._367

157. citrate oxaloacetate-lyase (forming acetate from the pro-S carboxymethyl group of citrate) (rxn00265_c), EC 4.1.3.6
   Citrate <=> Acetate + Oxaloacetate  (cytosol)
   Genes: 1715146_._3_._peg_._947 or 1715146_._3_._peg_._946 or 1715146_._3_._peg_._948

158. NADH dehydrogenase (menaquinone-8 & 0 protons) (rxn08971_c), EC 1.6.5.3
   NADH + H+ + Menaquinone 8 => NAD + Menaquinol 8  (cytosol)
   Genes: 1715146_._3_._peg_._1727

159. quinone reductase (rxn08976_c), EC 1.6.5.2, 1.6.5.3
   NADH + H+ + 2-Demethylmenaquinone 8 => NAD + 2-Demethylmenaquinol 8  (cytosol)
   Genes: 1715146_._3_._peg_._1727

160. rxn02687 (rxn02687_c), EC 1.1.1.379, 1.2.1.-
   NAD + (R)-Mandelate <=> NADH + H+ + Benzoylformate  (cytosol)
   Genes: 1715146_._3_._peg_._735

161. 4-methyl-pentanoyl-ACP:malonyl-[acyl-carrier-protein] C-acyltransferase (decarboxylating) (rxn05413_c), EC 2.3.1.0
   Malonyl-acyl-carrierprotein- + 4-methyl-pentanoyl-ACP => CO2 + ACP + 6-methyl-3-oxo-heptanoyl-ACP  (cytosol)
   Genes: 1715146_._3_._peg_._107 and 1715146_._3_._peg_._112

162. ATP:sedoheptulose 1-phosphotransferase (rxn02703_c), EC 2.7.1.3
   ATP + Volemulose <=> ADP + Sedoheptulose 1-phosphate  (cytosol)
   Genes: 1715146_._3_._peg_._2248

163. reduced-riboflavin:NAD+ oxidoreductase (rxn08521_c), EC 1.5.1.30, 1.5.1.41
   NADH + 2 H+ + Riboflavin <=> NAD + Reduced riboflavin  (cytosol)
   Genes: 1715146_._3_._peg_._621

164. 2-Acetolactate carboxy-lyase (rxn02113_c), EC 4.1.1.5
   H+ + ALCTT => CO2 + ACTN  (cytosol)
   Genes: 1715146_._3_._peg_._569

165. NAD kinase (dTTP) (rxn10060_c), EC 2.7.1.23
   NAD + TTP <=> NADP + H+ + dTDP  (cytosol)
   Genes: 1715146_._3_._peg_._2544

166. methionyl aminopeptidase (rxn12638_c)
   H2O + gly-pro-L => Glycine + L-Proline  (cytosol)
   Genes: 1715146_._3_._peg_._2875 or (1715146_._3_._peg_._261 or 1715146_._3_._peg_._617)

167. FACOAL150(anteiso) (rxn05248_c), EC 6.2.1.3
   ATP + CoA + fa4 => PPi + AMP + fa4coa  (cytosol)
   Genes: 1715146_._3_._peg_._2603

168. lactate oxidation (rxn08792_c), EC 1.1.2.3
   L-Lactate + Ubiquinone-8 => Pyruvate + Ubiquinol-8  (cytosol)
   Genes: 1715146_._3_._peg_._1551 or 1715146_._3_._peg_._1700 or 1715146_._3_._peg_._1771 or 1715146_._3_._peg_._1942

169. 2-Acetolactate pyruvate-lyase (carboxylating) (rxn02185_c), EC 2.2.1.6
   TPP + ALCTT <=> Pyruvate + 2-Hydroxyethyl-ThPP  (cytosol)
   Genes: 1715146_._3_._peg_._929

170. 6-methyl-heptanoyl-ACP:malonyl-[acyl-carrier-protein] C-acyltransferase (decarboxylating) (rxn05417_c), EC 2.3.1.0
   Malonyl-acyl-carrierprotein- + 6-methyl-heptanoyl-ACP => CO2 + ACP + 8-methyl-3-oxo-nonanoyl-ACP  (cytosol)
   Genes: 1715146_._3_._peg_._107 and 1715146_._3_._peg_._112

171. Citramalyl-CoA hydro-lyase (rxn01804_c), EC 4.2.1.56
   Citramalyl-CoA <=> H2O + Itaconyl-CoA  (cytosol)
   Genes: 1715146_._3_._peg_._1846

172. isopentadecanoyl-Diacylglycerol kinase (rxn10256_c), EC 2.7.1.107
   ATP + 1,2-Diisopentadecanoyl-sn-glycerol <=> ADP + 1,2-diisopentadecanoyl-sn-glycerol 3-phosphate  (cytosol)
   Genes: 1715146_._3_._peg_._2759

173. isopentadecanoyl-phosphatidate cytidylyltransferase (rxn10223_c), EC 2.7.7.41
   CTP + 1,2-diisopentadecanoyl-sn-glycerol 3-phosphate <=> PPi + H+ + CDP-1,2-diisopentadecanoylglycerol  (cytosol)
   Genes: 1715146_._3_._peg_._2815

174. Biuret amidohydrolase (rxn03848_c), EC 3.5.1.84
   H2O + H+ + Biuret <=> CO2 + NH3 + Urea  (cytosol)
   Genes: 1715146_._3_._peg_._1948

175. D-ribose aldose-ketose-isomerase (rxn00798_c), EC 5.3.1.20
   D-Ribose <=> D-Ribulose  (cytosol)
   Genes: 1715146_._3_._peg_._1062

176. diacylglycerol kinase (n-C18:1) (rxn08300_c), EC 2.7.1.107
   ATP + 1,2-Diacyl-sn-glycerol dioctadec-11-enoyl <=> ADP + 1,2-dioctadec-11-enoyl-sn-glycerol 3-phosphate  (cytosol)
   Genes: 1715146_._3_._peg_._2759

177. CDP-diacylglycerol synthetase (n-C18:1) (rxn08312_c), EC 2.7.7.41
   CTP + 1,2-dioctadec-11-enoyl-sn-glycerol 3-phosphate <=> PPi + H+ + CDP-1,2-dioctadec-11-enoylglycerol  (cytosol)
   Genes: 1715146_._3_._peg_._2815

178. diacylglycerol kinase (n-C16:0) (rxn08297_c), EC 2.7.1.107
   ATP + 1,2-Diacyl-sn-glycerol dihexadecanoyl <=> ADP + 1,2-dihexadecanoyl-sn-glycerol 3-phosphate  (cytosol)
   Genes: 1715146_._3_._peg_._2759

179. CDP-diacylglycerol synthetase (n-C16:0) (rxn08309_c), EC 2.7.7.41
   CTP + 1,2-dihexadecanoyl-sn-glycerol 3-phosphate <=> PPi + H+ + CDP-1,2-dihexadecanoylglycerol  (cytosol)
   Genes: 1715146_._3_._peg_._2815

180. isopentadecanoyl-lipoteichoic acid synthesis (n=24), unlinked, D-alanine substituted (rxn10322_c)
   24 ATP + 24 D-Alanine + Isopentadecanoyllipoteichoic acid (n=24), linked, unsubstituted => 24 PPi + 24 AMP + 48 H+ + Isopentadecanoyllipoteichoic acid (n=24), linked, D-alanine substituted  (cytosol)
   Genes: 1715146_._3_._peg_._1985

181. Undecaprenyl-diphospho-N-acetylmuramoyl-(N-acetylglucosamine)- (rxn03406_c), EC 6.3.1.2
   ATP + NH3 + Undecaprenyl-diphospho-N-acetylmuramoyl-(N-acetylglucosamine)-L-alanyl-D-glutamyl-L-lysyl-D-alanyl-D-alanine => ADP + Phosphate + H+ + Undecaprenyl-diphospho-N-acetylmuramoyl-(N-acetylglucosamine)-L-alanyl-D-glutaminyl-L-lysyl-D-alanyl-D-alanine  (cytosol)
   Genes: 1715146_._3_._peg_._607

182. guanylate kinase (GMP:dATP) (rxn09562_c)
   H+ + dATP + GMP <=> GDP + dADP  (cytosol)
   Genes: 1715146_._3_._peg_._630

183. rxn03282 (rxn03282_c), EC 1.1.1.1
   NAD + 5beta-Cholestane-3alpha,7alpha,26-triol <=> NADH + H+ + 3alpha,7alpha-Dihydroxy-5beta-cholestan-26-al  (cytosol)
   Genes: 1715146_._3_._peg_._1873 or 1715146_._3_._peg_._2008

184. Isomaltose 6-alpha-D-glucanohydrolase (rxn01259_c), EC 3.2.1.10
   H2O + Brachiose => 2 D-Glucose  (cytosol)
   Genes: 1715146_._3_._peg_._1876 or 1715146_._3_._peg_._1877

185. RNA transcription (rxn13784_c)
   => RNA transcription  (cytosol)
   Genes: 1715146_._3_._peg_._1149 and 1715146_._3_._peg_._1432 and 1715146_._3_._peg_._1433 and 1715146_._3_._peg_._2633 and 1715146_._3_._peg_._2675 and 1715146_._3_._peg_._2676 and 1715146_._3_._peg_._2748 and 1715146_._3_._peg_._2810 and 1715146_._3_._peg_._653

186. N-Methylhexanamide amidohydrolase (rxn02584_c), EC 3.5.1.39
   H2O + N-Methylhexanamide <=> Methanamine + Hexanoate  (cytosol)
   Genes: 1715146_._3_._peg_._2523

187. ATP:[protein]-L-tyrosine O-phosphotransferase (receptor-type) (rxn06181_c), EC 2.7.10.1, 2.7.10.2, 2.7.12.1
   ATP + Protein tyrosine <=> ADP + Protein tyrosine phosphate  (cytosol)
   Genes: 1715146_._3_._peg_._984

188. alpha-D-Hexose 1-phosphate 1,6-phosphomutase (rxn02379_c), EC 5.4.2.2
   alpha-D-Hexose 1-phosphate <=> alpha-D-Hexose 6-phosphate  (cytosol)
   Genes: 1715146_._3_._peg_._2319

189. isotetradecanoyl-lipoteichoic acid synthesis (n=24), unlinked, D-alanine substituted (rxn10321_c)
   24 ATP + 24 D-Alanine + Isotetradecanoyllipoteichoic acid (n=24), linked, unsubstituted => 24 PPi + 24 AMP + 48 H+ + Isotetradecanoyllipoteichoic acid (n=24), linked, D-alanine substituted  (cytosol)
   Genes: 1715146_._3_._peg_._1985

190. aminopeptidase (rxn12643_c), EC 3.4.13.18
   H2O + Ala-Leu => L-Alanine + L-Leucine  (cytosol)
   Genes: 1715146_._3_._peg_._2875 or (1715146_._3_._peg_._261 or 1715146_._3_._peg_._617)

191. Secondary_alcohol:NAD+ oxidoreductase (rxn05872_c), EC 1.1.1.1
   NAD + Secondary alcohol <=> NADH + H+ + Ketone  (cytosol)
   Genes: 1715146_._3_._peg_._1873 or 1715146_._3_._peg_._2008

192. myristoyl-lipoteichoic acid synthesis (n=24), linked, glucose substituted (rxn10299_c), EC 2.4.1.52
   24 UDP-glucose + Myristoyllipoteichoic acid (n=24), linked, unsubstituted <=> 24 UDP + Myristoyllipoteichoic acid (n=24), linked, glucose substituted  (cytosol)
   Genes: 1715146_._3_._peg_._1345 or 1715146_._3_._peg_._1346 or 1715146_._3_._peg_._257 or 1715146_._3_._peg_._258

193. FACOAL170(anteiso) (rxn05251_c), EC 6.2.1.3
   ATP + CoA + fa12 => PPi + AMP + fa12coa  (cytosol)
   Genes: 1715146_._3_._peg_._2603

194. Protein biosynthesis (rxn13782_c)
   => Protein biosynthesis  (cytosol)
   Genes: (1715146_._3_._peg_._1329 or 1715146_._3_._peg_._936) and (1715146_._3_._peg_._2537 or 1715146_._3_._peg_._2587) and 1715146_._3_._peg_._1046 and 1715146_._3_._peg_._1136 and 1715146_._3_._peg_._1138 and 1715146_._3_._peg_._1147 and 1715146_._3_._peg_._1342 and 1715146_._3_._peg_._1582 and 1715146_._3_._peg_._1583 and 1715146_._3_._peg_._1584 and 1715146_._3_._peg_._1634 and 1715146_._3_._peg_._1670 and 1715146_._3_._peg_._1678 and 1715146_._3_._peg_._1679 and 1715146_._3_._peg_._1685 and 1715146_._3_._peg_._1692 and 1715146_._3_._peg_._1723 and 1715146_._3_._peg_._1765 and 1715146_._3_._peg_._1789 and 1715146_._3_._peg_._1927 and 1715146_._3_._peg_._1928 and 1715146_._3_._peg_._1998 and 1715146_._3_._peg_._2079 and 1715146_._3_._peg_._2087 and 1715146_._3_._peg_._2118 and 1715146_._3_._peg_._2194 and 1715146_._3_._peg_._2559 and 1715146_._3_._peg_._2617 and 1715146_._3_._peg_._2618 and 1715146_._3_._peg_._2632 and 1715146_._3_._peg_._2634 and 1715146_._3_._peg_._2635 and 1715146_._3_._peg_._2636 and 1715146_._3_._peg_._2640 and 1715146_._3_._peg_._2641 and 1715146_._3_._peg_._2642 and 1715146_._3_._peg_._2643 and 1715146_._3_._peg_._2644 and 1715146_._3_._peg_._2645 and 1715146_._3_._peg_._2646 and 1715146_._3_._peg_._2647 and 1715146_._3_._peg_._2648 and 1715146_._3_._peg_._2649 and 1715146_._3_._peg_._2650 and 1715146_._3_._peg_._2651 and 1715146_._3_._peg_._2652 and 1715146_._3_._peg_._2653 and 1715146_._3_._peg_._2654 and 1715146_._3_._peg_._2655 and 1715146_._3_._peg_._2656 and 1715146_._3_._peg_._2657 and 1715146_._3_._peg_._2658 and 1715146_._3_._peg_._2659 and 1715146_._3_._peg_._2666 and 1715146_._3_._peg_._2667 and 1715146_._3_._peg_._2727 and 1715146_._3_._peg_._2750 and 1715146_._3_._peg_._2751 and 1715146_._3_._peg_._2763 and 1715146_._3_._peg_._2768 and 1715146_._3_._peg_._2769 and 1715146_._3_._peg_._2963 and 1715146_._3_._peg_._2969 and 1715146_._3_._peg_._43 and 1715146_._3_._peg_._562 and 1715146_._3_._peg_._586 and 1715146_._3_._peg_._587 and 1715146_._3_._peg_._614 and 1715146_._3_._peg_._616 and 1715146_._3_._peg_._634 and 1715146_._3_._peg_._641 and 1715146_._3_._peg_._660 and 1715146_._3_._peg_._664 and 1715146_._3_._peg_._675 and 1715146_._3_._peg_._743

195. D-Mannitol-1-phosphate:NAD+ 5-oxidoreductase (rxn00546_c), EC 1.1.1.17
   NAD + D-mannitol-1-phosphate <=> NADH + H+ + D-fructose-6-phosphate  (cytosol)
   Genes: (1715146_._3_._peg_._462 or 1715146_._3_._peg_._695) or (1715146_._3_._peg_._462 or 1715146_._3_._peg_._695)

196. ITP:D-fructose-6-phosphate 1-phosphotransferase (rxn00557_c), EC 2.7.1.11
   ITP + D-fructose-6-phosphate <=> H+ + IDP + D-fructose-1,6-bisphosphate  (cytosol)
   Genes: 1715146_._3_._peg_._2045

197. UTP:D-fructose-6-phosphate 1-phosphotransferase (rxn00556_c), EC 2.7.1.11
   UTP + D-fructose-6-phosphate <=> UDP + H+ + D-fructose-1,6-bisphosphate  (cytosol)
   Genes: 1715146_._3_._peg_._2045

198. ADP:D-fructose-6-phosphate 1-phosphotransferase (rxn04043_c), EC 2.7.1.146
   ADP + D-fructose-6-phosphate <=> AMP + 2 H+ + D-fructose-1,6-bisphosphate  (cytosol)
   Genes: 1715146_._3_._peg_._292

199. CTP:D-fructose-6-phosphate 1-phosphotransferase (rxn00554_c), EC 2.7.1.11
   CTP + D-fructose-6-phosphate <=> H+ + CDP + D-fructose-1,6-bisphosphate  (cytosol)
   Genes: 1715146_._3_._peg_._2045

200. D-mannose-6-phosphate aldose-ketose-isomerase (rxn00559_c), EC 5.3.1.8
   D-mannose-6-phosphate <=> D-fructose-6-phosphate  (cytosol)
   Genes: 1715146_._3_._peg_._248

201. D-glucose-6-phosphate aldose-ketose-isomerase (rxn00558_c), EC 5.3.1.9
   D-glucose-6-phosphate <=> D-fructose-6-phosphate  (cytosol)
   Genes: 1715146_._3_._peg_._2494 or 1715146_._3_._peg_._2843

202. 12-methyl-tridecanoyl-ACP:malonyl-[acyl-carrier-protein] C-acyltransferase (decarboxylating) (rxn05429_c), EC 2.3.1.0
   Malonyl-acyl-carrierprotein- + 12-methyl-tridecanoyl-ACP => CO2 + ACP + 14-methyl-3-oxo-pentadecanoyl-ACP  (cytosol)
   Genes: 1715146_._3_._peg_._107 and 1715146_._3_._peg_._112

203. isohexadecanoyl-Diacylglycerol kinase (rxn10258_c), EC 2.7.1.107
   ATP + 1,2-Diisohexadecanoyl-sn-glycerol <=> ADP + 1,2-diisohexadecanoyl-sn-glycerol 3-phosphate  (cytosol)
   Genes: 1715146_._3_._peg_._2759

204. isohexadecanoyl-phosphatidate cytidylyltransferase (rxn10225_c), EC 2.7.7.41
   CTP + 1,2-diisohexadecanoyl-sn-glycerol 3-phosphate <=> PPi + H+ + CDP-1,2-diisohexadecanoylglycerol  (cytosol)
   Genes: 1715146_._3_._peg_._2815

205. palmitoyl-lipoteichoic acid synthesis (n=24), unlinked, D-alanine substituted (rxn10316_c)
   24 ATP + 24 D-Alanine + Palmitoyllipoteichoic acid (n=24), linked, unsubstituted => 24 PPi + 24 AMP + 48 H+ + Palmitoyllipoteichoic acid (n=24), linked, D-alanine substituted  (cytosol)
   Genes: 1715146_._3_._peg_._1985

206. isohexadecanoyl-lipoteichoic acid synthesis (n=24), unlinked, D-alanine substituted (rxn10324_c)
   24 ATP + 24 D-Alanine + Isohexadecanoyllipoteichoic acid (n=24), linked, unsubstituted => 24 PPi + 24 AMP + 48 H+ + Isohexadecanoyllipoteichoic acid (n=24), linked, D-alanine substituted  (cytosol)
   Genes: 1715146_._3_._peg_._1985

207. Sepiapterin aminohydrolase (rxn02131_c), EC 3.5.4.24
   H2O + H+ + Sepiapterin <=> NH3 + Xanthopterin-B2  (cytosol)
   Genes: 1715146_._3_._peg_._1083

208. fatty-acid--CoA ligase (hexadecenoate), peroxisomal (rxn09450_c)
   ATP + CoA + hexadecenoate => PPi + AMP + Hexadecenoyl-CoA  (cytosol)
   Genes: 1715146_._3_._peg_._2603

209. Maltodextrin glucosidase (dextrin) (rxn09989_c)
   5 H2O + Dextrin => 6 D-Glucose  (cytosol)
   Genes: 1715146_._3_._peg_._1876 or 1715146_._3_._peg_._1877

210. anteisopentadecanoyl-lipoteichoic acid synthesis (n=24), linked, glucose substituted (rxn10305_c), EC 2.4.1.52
   24 UDP-glucose + Anteisopentadecanoyllipoteichoic acid (n=24), linked, unsubstituted <=> 24 UDP + Anteisopentadecanoyllipoteichoic acid (n=24), linked, glucose substituted  (cytosol)
   Genes: 1715146_._3_._peg_._1345 or 1715146_._3_._peg_._1346 or 1715146_._3_._peg_._257 or 1715146_._3_._peg_._258

211. UDPglucosamine 4-epimerase (rxn02737_c), EC 5.1.3.16
   UDP-glucosamine <=> UDP-galactosamine  (cytosol)
   Genes: 1715146_._3_._peg_._1204 or 1715146_._3_._peg_._2208

212. Arbutin 6-phosphate glucohydrolase (rxn08025_c), EC 3.2.1.86
   H2O + Arbutin-6P <=> D-glucose-6-phosphate + Quinol  (cytosol)
   Genes: 1715146_._3_._peg_._1323 or 1715146_._3_._peg_._1854 or 1715146_._3_._peg_._350 or 1715146_._3_._peg_._386 or 1715146_._3_._peg_._783

213. 6-phospho-beta-glucosidase (rxn09992_c)
   H2O + Salicin-6P => D-glucose-6-phosphate + Saligenin  (cytosol)
   Genes: 1715146_._3_._peg_._1323 or 1715146_._3_._peg_._1854 or 1715146_._3_._peg_._350 or 1715146_._3_._peg_._386 or 1715146_._3_._peg_._783

214. ATP:erythritol 4-phosphotransferase (rxn01754_c), EC 2.7.1.27
   ATP + Phycite <=> ADP + D-Erythritol 4-phosphate  (cytosol)
   Genes: 1715146_._3_._peg_._1197 or 1715146_._3_._peg_._1835

215. 3-Oxooctodecanoyl-ACP:malonyl-[acyl-carrier-protein] C-acyltransferase (decarboxylating) (rxn05460_c), EC 2.3.1.0
   hexadecanoyl-acp + Malonyl-acyl-carrierprotein- => CO2 + ACP + 3-Oxooctodecanoyl-ACP  (cytosol)
   Genes: 1715146_._3_._peg_._107 and 1715146_._3_._peg_._112

216. rxn04132 (rxn04132_c)
   H2O + 5-Hydroxyisourate => CO2 + H+ + (R)-Allantoin  (cytosol)

217. L-Lactate dehydrogenase (menaquinone) (rxn08793_c), EC 1.1.2.3
   L-Lactate + Menaquinone 8 => Pyruvate + Menaquinol 8  (cytosol)
   Genes: 1715146_._3_._peg_._1551 or 1715146_._3_._peg_._1700 or 1715146_._3_._peg_._1771 or 1715146_._3_._peg_._1942

218. ATP:viomycin O-phosphotransferase (rxn02576_c), EC 2.7.1.103
   ATP + Viomycin <=> ADP + H+ + O-Phosphoviomycin  (cytosol)
   Genes: 1715146_._3_._peg_._2759

219. anteisopentadecanoyl-Diacylglycerol kinase (rxn10257_c), EC 2.7.1.107
   ATP + 1,2-Dianteisopentadecanoyl-sn-glycerol <=> ADP + 1,2-dianteisopentadecanoyl-sn-glycerol 3-phosphate  (cytosol)
   Genes: 1715146_._3_._peg_._2759

220. anteisopentadecanoyl-phosphatidate cytidylyltransferase (rxn10224_c), EC 2.7.7.41
   CTP + 1,2-dianteisopentadecanoyl-sn-glycerol 3-phosphate <=> PPi + H+ + CDP-1,2-dianteisopentadecanoylglycerol  (cytosol)
   Genes: 1715146_._3_._peg_._2815

221. anteisopentadecanoyl-lipoteichoic acid synthesis (n=24), unlinked, D-alanine substituted (rxn10323_c)
   24 ATP + 24 D-Alanine + Anteisopentadecanoyllipoteichoic acid (n=24), linked, unsubstituted => 24 PPi + 24 AMP + 47 H+ + Anteisopentadecanoyllipoteichoic acid (n=24), linked, D-alanine substituted  (cytosol)
   Genes: 1715146_._3_._peg_._1985

222. ATP:protein-L-histidine N(pi)-phosphotransferase (rxn06197_c), EC 2.7.13.1
   ATP + Protein histidine <=> ADP + H+ + Protein N-pros-phosphohistidine  (cytosol)
   Genes: 1715146_._3_._peg_._1316 or 1715146_._3_._peg_._803

223. L-Serine hydro-lyase (adding homocysteine) (rxn03380_c), EC 4.2.1.22
   L-Serine + Selenohomocysteine <=> H2O + Selenocystathionine  (cytosol)
   Genes: 1715146_._3_._peg_._59

224. FACOAL140(ISO) (rxn05247_c), EC 6.2.1.3
   ATP + CoA + fa1 => PPi + AMP + fa1coa  (cytosol)
   Genes: 1715146_._3_._peg_._2603

225. isotetradecanoyl-lipoteichoic acid synthesis (n=24), linked, glucose substituted (rxn10303_c), EC 2.4.1.52
   24 UDP-glucose + Isotetradecanoyllipoteichoic acid (n=24), linked, unsubstituted <=> 24 UDP + Isotetradecanoyllipoteichoic acid (n=24), linked, glucose substituted  (cytosol)
   Genes: 1715146_._3_._peg_._1345 or 1715146_._3_._peg_._1346 or 1715146_._3_._peg_._257 or 1715146_._3_._peg_._258

226. rxn06750 (rxn06750_c), EC 2.4.99.8
   CMP-N-acetylneuraminate + GM2 <=> CMP + H+ + GD2  (cytosol)
   Genes: 1715146_._3_._peg_._624

227. PPTT (rxn03892_c), EC 2.5.1.-, 2.5.1.33
   Isopentenyldiphosphate + pendp => PPi + H+ + all-trans-Hexaprenyl diphosphate  (cytosol)
   Genes: (1715146_._3_._peg_._1315 or 1715146_._3_._peg_._2983) or 1715146_._3_._peg_._2984

228. trans-hexaprenyltranstransferase (rxn03891_c), EC 2.5.1.-, 2.5.1.30
   Isopentenyldiphosphate + all-trans-Hexaprenyl diphosphate => PPi + H+ + all-trans-Heptaprenyl diphosphate  (cytosol)
   Genes: (1715146_._3_._peg_._1315 or 1715146_._3_._peg_._2983) and 1715146_._3_._peg_._2984

229. rxn12008 (rxn12008_c), EC 2.5.1.-
   Isopentenyldiphosphate + all-trans-Heptaprenyl diphosphate => PPi + H+ + Farnesylfarnesylgeraniol  (cytosol)

230. [Protein]-L-serine epimerase (rxn06870_c), EC 5.1.1.16
   Protein serine <=> [Protein]-D-serine  (cytosol)
   Genes: 1715146_._3_._peg_._1983

231. FACOAL170(ISO) (rxn05252_c), EC 6.2.1.3
   ATP + CoA + fa11 => PPi + AMP + fa11coa  (cytosol)
   Genes: 1715146_._3_._peg_._2603

232. CMP-N-acetylneuraminate:alpha-N-acetylneuraminyl-2,3-beta-D-galactoside alpha-2,8-N-acetylneuraminyltransferase (rxn06728_c), EC 2.4.99.8
   CMP-N-acetylneuraminate + alpha-N-Acetylneuraminyl-2,3-beta-D-galactosyl-R <=> CMP + H+ + alpha-N-Acetylneuraminyl-2,8-alpha-N-acetylneuraminyl-2,3-beta-D- galactosyl-R  (cytosol)
   Genes: 1715146_._3_._peg_._624

233. S-Methyl-3-phospho-1-thio-D-glycerate phosphohydrolase (rxn03002_c), EC 3.1.3.14
   H2O + S-Methyl-3-phospho-1-thio-D-glycerate <=> Phosphate + H+ + S-Methyl-1-thio-D-glycerate  (cytosol)
   Genes: 1715146_._3_._peg_._1291

234. isohexadecanoyl-lipoteichoic acid synthesis (n=24), linked, glucose substituted (rxn10306_c), EC 2.4.1.52
   24 UDP-glucose + Isohexadecanoyllipoteichoic acid (n=24), linked, unsubstituted <=> 24 UDP + Isohexadecanoyllipoteichoic acid (n=24), linked, glucose substituted  (cytosol)
   Genes: 1715146_._3_._peg_._1345 or 1715146_._3_._peg_._1346 or 1715146_._3_._peg_._257 or 1715146_._3_._peg_._258

235. Lysolecithin 2,3-acylmutase (rxn02391_c), EC 5.4.1.1
   3-Lysolecithin <=> 2-Lysolecithin  (cytosol)
   Genes: 1715146_._3_._peg_._2292 or 1715146_._3_._peg_._2352

236. FACOAL150(ISO) (rxn05249_c), EC 6.2.1.3
   ATP + CoA + fa3 => PPi + AMP + fa3coa  (cytosol)
   Genes: 1715146_._3_._peg_._2603

237. Dihydrolipoamide:NAD+ oxidoreductase (rxn01241_c), EC 1.8.1.4
   NAD + Dihydrolipoamide <=> NADH + H+ + Lipoamide  (cytosol)
   Genes: 1715146_._3_._peg_._1943

238. 2-oxoglutarate:[dihydrolipoyllysine-residue succinyltransferase]-lipoyllysine 2-oxidoreductase (decarboxylating, acceptor-succinylating) (rxn01243_c), EC 1.2.4.2
   2-Oxoglutarate + H+ + Lipoamide <=> CO2 + S-Succinyldihydrolipoamide  (cytosol)
   Genes: 1715146_._3_._peg_._404

239. diacylglycerol kinase (n-C12:0) (rxn08294_c), EC 2.7.1.107
   ATP + 1,2-Diacyl-sn-glycerol didodecanoyl <=> ADP + 1,2-didodecanoyl-sn-glycerol 3-phosphate  (cytosol)
   Genes: 1715146_._3_._peg_._2759

240. CDP-diacylglycerol synthetase (n-C12:0) (rxn08306_c), EC 2.7.7.41
   CTP + 1,2-didodecanoyl-sn-glycerol 3-phosphate <=> PPi + H+ + CDP-1,2-didodecanoylglycerol  (cytosol)
   Genes: 1715146_._3_._peg_._2815

241. 6-phospho-beta-D-glucosyl-(1->4)-D-glucose 6-phosphoglucohydrolase (rxn00608_c), EC 3.2.1.86
   H2O + cellobiose 6-phoshate => D-Glucose + D-glucose-6-phosphate  (cytosol)
   Genes: (1715146_._3_._peg_._1323 or 1715146_._3_._peg_._1854 or 1715146_._3_._peg_._350 or 1715146_._3_._peg_._386 or 1715146_._3_._peg_._783) or (1715146_._3_._peg_._1323 or 1715146_._3_._peg_._1854 or 1715146_._3_._peg_._350 or 1715146_._3_._peg_._386 or 1715146_._3_._peg_._783)

242. Undecaprenyl-diphospho-N-acetylmuramoyl-(N-acetylglucosamine)- (rxn03409_c), EC 6.3.1.2
   ATP + NH3 + Undecaprenyl-diphospho-N-acetylmuramoyl--N-acetylglucosamine-L-ala-D-glu-meso-2-6-diaminopimeloyl-D-ala-D-ala => ADP + Phosphate + H+ + Undecaprenyl-diphospho-N-acetylmuramoyl-(N-acetylglucosamine)-L-alanyl-D-glutaminyl-meso-2,6-diaminopimeloyl-D-alanyl-D-alanine  (cytosol)
   Genes: 1715146_._3_._peg_._607

243. rxn03931 (rxn03931_c), EC 3.7.1.-
   H2O + DKDI => H+ + DKH  (cytosol)
   Genes: 1715146_._3_._peg_._879

244. ATP:5-dehydro-2-deoxy-D-gluconate 6-phosphotransferase (rxn03932_c)
   ATP + DKH <=> ADP + H+ + DKHP  (cytosol)
   Genes: 1715146_._3_._peg_._877 and 1715146_._3_._peg_._878

245. adenylate kinase (Inorganic triphosphate) (rxn10052_c)
   AMP + Triphosphate <=> ADP + PPi  (cytosol)
   Genes: 1715146_._3_._peg_._2638

246. rxn04133 (rxn04133_c)
   H2O + 5-Hydroxyisourate => CO2 + H+ + Allantoin  (cytosol)

247. 11-Deoxycorticosterone ketol-isomerase (rxn02907_c), EC 5.3.1.21
   DOC <=> 20-Hydroxy-3-oxopregn-4-en-21-al  (cytosol)
   Genes: 1715146_._3_._peg_._1865

248. Acetamide amidohydrolase (rxn00231_c), EC 3.5.1.4
   H2O + Acetamide => NH3 + Acetate  (cytosol)
   Genes: 1715146_._3_._peg_._1166

249. 8-methyl-nonanoyl-ACP:malonyl-[acyl-carrier-protein] C-acyltransferase (decarboxylating) (rxn05421_c), EC 2.3.1.0
   Malonyl-acyl-carrierprotein- + 8-methyl-nonanoyl-ACP => CO2 + ACP + 10-methyl-3-oxo-undecanoyl-ACP  (cytosol)
   Genes: 1715146_._3_._peg_._107 and 1715146_._3_._peg_._112

250. hydrogen peroxide reductase (thioredoxin) (rxn09296_c), EC 1.11.1.-
   H2O2 + trdrd => 2 H2O + trdox  (cytosol)
   Genes: Thioredoxin or Thioredoxin

251. isotetradecanoyl-Diacylglycerol kinase (rxn10255_c), EC 2.7.1.107
   ATP + 1,2-Diisotetradecanoyl-sn-glycerol <=> ADP + 1,2-diisotetradecanoyl-sn-glycerol 3-phosphate  (cytosol)
   Genes: 1715146_._3_._peg_._2759

252. isotetradecanoyl-phosphatidate cytidylyltransferase (rxn10222_c), EC 2.7.7.41
   CTP + 1,2-diisotetradecanoyl-sn-glycerol 3-phosphate <=> PPi + H+ + CDP-1,2-diisotetradecanoylglycerol  (cytosol)
   Genes: 1715146_._3_._peg_._2815

253. S-Alkyl-L-cysteine S-oxide alkyl-sulfenate-lyase (rxn06517_c), EC 4.4.1.4
   S-Alkyl-L-cysteine S-oxide <=> Dehydroalanine + Alkyl sulfenate  (cytosol)
   Genes: 1715146_._3_._peg_._2552

254. fatty-acid--CoA ligase (octadecenoate) (rxn09448_c)
   ATP + CoA + octadecenoate => PPi + AMP + Octadecenoyl-CoA  (cytosol)
   Genes: 1715146_._3_._peg_._2603

255. diacylglycerol kinase (n-C14:0) (rxn08295_c), EC 2.7.1.107
   ATP + 1,2-Diacyl-sn-glycerol ditetradecanoyl <=> ADP + 1,2-ditetradecanoyl-sn-glycerol 3-phosphate  (cytosol)
   Genes: 1715146_._3_._peg_._2759

256. CDP-diacylglycerol synthetase (n-C14:0) (rxn08307_c), EC 2.7.7.41
   CTP + 1,2-ditetradecanoyl-sn-glycerol 3-phosphate <=> PPi + H+ + CDP-1,2-ditetradecanoylglycerol  (cytosol)
   Genes: 1715146_._3_._peg_._2815

257. 2-dehydropantoate formaldehyde-lyase (3-methyl-2-oxobutanoate-forming) (rxn00905_c), EC 2.1.2.11, 4.1.2.12
   2-Dehydropantoate <=> Formaldehyde + 3-Methyl-2-oxobutanoate  (cytosol)
   Genes: 1715146_._3_._peg_._1614

258. formaldehyde:NAD+ oxidoreductase (mycothiol-formylating) (rxn03618_c), EC 1.2.1.-, 1.2.1.66
   NAD + Formaldehyde + Mycothiol <=> NADH + H+ + S-Formylmycothiol  (cytosol)
   Genes: 1715146_._3_._peg_._735

259. 10-methyl-undecanoyl-ACP:malonyl-[acyl-carrier-protein] C-acyltransferase (decarboxylating) (rxn05425_c), EC 2.3.1.0
   Malonyl-acyl-carrierprotein- + 10-methyl-undecanoyl-ACP => CO2 + ACP + 12-methyl-3-oxo-tridecanoyl-ACP  (cytosol)
   Genes: 1715146_._3_._peg_._107 and 1715146_._3_._peg_._112

260. diacylglycerol kinase (n-C16:1) (rxn08298_c), EC 2.7.1.107
   ATP + 1,2-Diacyl-sn-glycerol dihexadec-9-enoyl <=> ADP + 1,2-dihexadec-9-enoyl-sn-glycerol 3-phosphate  (cytosol)
   Genes: 1715146_._3_._peg_._2759

261. CDP-diacylglycerol synthetase (n-C16:1) (rxn08310_c), EC 2.7.7.41
   CTP + 1,2-dihexadec-9-enoyl-sn-glycerol 3-phosphate <=> PPi + H+ + CDP-1,2-dihexadec-9-enoylglycerol  (cytosol)
   Genes: 1715146_._3_._peg_._2815

262. 2-octaprenylphenol hydroxylase (rxn12225_c)
   O2 + 2 2-Octaprenylphenol => 2 2-Octaprenyl-6-hydroxyphenol  (cytosol)

263. CDP-glycerol:poly(glycerophosphate) glycerophosphotransferase (rxn10192_c), EC 2.7.8.12
   45 CDPglycerol + N-Acetyl-beta-D-mannosaminyl-1,4-N-acetyl-D- glucosaminyldiphosphoundecaprenol => 45 CMP + 45 H+ + Prenol-45n teichoic acid  (cytosol)

264. Poly(glycerol-phosphate) alpha-glucosyltransferase (rxn10193_c), EC 2.4.1.52
   45 UDP-glucose + Prenol-45n teichoic acid <=> 45 UDP + Prenol-45n teichoic acid-glucose substituted  (cytosol)
   Genes: 1715146_._3_._peg_._1345 or 1715146_._3_._peg_._1346 or 1715146_._3_._peg_._257 or 1715146_._3_._peg_._258

265. D-alanine-poly(phosphoribitol) ligase (rxn10191_c), EC 6.1.1.13
   45 ATP + 45 D-Alanine + Prenol-45n teichoic acid => 45 PPi + 45 AMP + 90 H+ + Prenol-45n teichoic acid-alanine substituted  (cytosol)
   Genes: 1715146_._3_._peg_._1985 and 1715146_._3_._peg_._1987 and 1715146_._3_._peg_._1988

266. 2-octaprenyl-6-methoxyphenol hydroxylase (rxn12224_c)
   O2 + 2-Octaprenyl-6-methoxyphenol => H2O + 2-Octaprenyl-6-methoxy-1,4-benzoquinone  (cytosol)

267. Lysophospholipase L2 (2-acylglycerophosphoethanolamine, n-C18:0) (rxn08843_c), EC 3.1.1.5
   H+ + Glycerophosphoethanolamine + ocdca => H2O + 2-Acyl-sn-glycero-3-phosphoethanolamine (n-C18:0)  (cytosol)

268. Phospholipase A1 (phosphatidylethanolamine, n-C18:0) (periplasm) (rxn09135_c), EC 3.1.1.32
   H+ + ocdca + 2-Acyl-sn-glycero-3-phosphoethanolamine (n-C18:0) => H2O + phosphatidylethanolamine dioctadecanoyl  (cytosol)

269. anteisoheptadecanoyl-UDP-glucosyltransferase (monoglucosyl) (rxn10284_c)
   UDP-glucose + 1,2-Dianteisoheptadecanoyl-sn-glycerol => UDP + Monoglucosyl-1,2 dianteisoheptadecanoylglycerol  (cytosol)

270. anteisoheptadecanoyl-UDP-glucosyltransferase (diglucosyl) (rxn10275_c)
   UDP-glucose + Monoglucosyl-1,2 dianteisoheptadecanoylglycerol => UDP + Diglucosyl-1,2 dianteisoheptadecanoylglycerol  (cytosol)

271. anteisoheptadecanoyl-lipoteichoic acid synthesis (n=24), linked, unsubstituted (rxn10293_c), EC 2.7.8.12
   24 CDPglycerol + Diglucosyl-1,2 dianteisoheptadecanoylglycerol => 24 CMP + 24 H+ + Anteisoheptadecanoyllipoteichoic acid (n=24), linked, unsubstituted  (cytosol)

272. anteisoheptadecanoyl-lipoteichoic acid synthesis (n=24), linked, glucose substituted (rxn10302_c), EC 2.4.1.52
   24 UDP-glucose + Anteisoheptadecanoyllipoteichoic acid (n=24), linked, unsubstituted <=> 24 UDP + Anteisoheptadecanoyllipoteichoic acid (n=24), linked, glucose substituted  (cytosol)
   Genes: 1715146_._3_._peg_._1345 or 1715146_._3_._peg_._1346 or 1715146_._3_._peg_._257 or 1715146_._3_._peg_._258

273. anteisoheptadecanoyl-lipoteichoic acid synthesis (n=24), unlinked, D-alanine substituted (rxn10320_c)
   24 ATP + 24 D-Alanine + Anteisoheptadecanoyllipoteichoic acid (n=24), linked, unsubstituted => 24 PPi + 24 AMP + 48 H+ + Anteisoheptadecanoyllipoteichoic acid (n=24), linked, D-alanine substituted  (cytosol)
   Genes: 1715146_._3_._peg_._1985

274. anteisoheptadecanoyl-lipoteichoic acid synthesis (n=24), linked, N-acetylglucosamine substituted (rxn10311_c), EC 2.7.8.-
   24 UDP-N-acetylglucosamine + Anteisoheptadecanoyllipoteichoic acid (n=24), linked, unsubstituted => 24 UDP + Anteisoheptadecanoyllipoteichoic acid (n=24), linked, N-acetyl-D-glucosamine  (cytosol)

275. Lysophospholipase L1 (2-acylglycerophosphoglycerol, n-C18:0) (periplasm) (rxn08815_c), EC 3.1.1.5
   H+ + ocdca + Glycerophosphoglycerol => H2O + 1-Acyl-sn-glycero-3-phosphoglycerol octadecanoyl  (cytosol)

276. Phospholipase A2 (phosphatidylglycerol, n-C18:0) (periplasm) (rxn09163_c), EC 3.1.1.4
   H+ + ocdca + 1-Acyl-sn-glycero-3-phosphoglycerol octadecanoyl => H2O + Phosphatidylglycerol dioctadecanoyl  (cytosol)

277. stearoyl-cardiolipin synthase (rxn10336_c)
   2 Phosphatidylglycerol dioctadecanoyl => Glycerol + Stearoylcardiolipin (B. subtilis)  (cytosol)

278. stearoyl-UDP-glucosyltransferase (monoglucosyl) (rxn10282_c)
   UDP-glucose + 1,2-Diacyl-sn-glycerol dioctadecanoyl => UDP + Monoglucosyl-1,2 distearoylglycerol  (cytosol)

279. stearoyl-UDP-glucosyltransferase (diglucosyl) (rxn10273_c)
   UDP-glucose + Monoglucosyl-1,2 distearoylglycerol => UDP + Diglucosyl-1,2 distearoylglycerol  (cytosol)

280. stearoyl-lipoteichoic acid synthesis (n=24), linked, unsubstituted (rxn10291_c), EC 2.7.8.12
   24 CDPglycerol + Diglucosyl-1,2 distearoylglycerol => 24 CMP + 24 H+ + Stearoyllipoteichoic acid (n=24), linked, unsubstituted  (cytosol)

281. stearoyl-lipoteichoic acid synthesis (n=24), linked, glucose substituted (rxn10300_c), EC 2.4.1.52
   24 UDP-glucose + Stearoyllipoteichoic acid (n=24), linked, unsubstituted <=> 24 UDP + Stearoyllipoteichoic acid (n=24), linked, glucose substituted  (cytosol)
   Genes: 1715146_._3_._peg_._1345 or 1715146_._3_._peg_._1346 or 1715146_._3_._peg_._257 or 1715146_._3_._peg_._258

282. stearoyl-lipoteichoic acid synthesis (n=24), unlinked, D-alanine substituted (rxn10318_c)
   24 ATP + 24 D-Alanine + Stearoyllipoteichoic acid (n=24), linked, unsubstituted => 24 PPi + 24 AMP + 48 H+ + Stearoyllipoteichoic acid (n=24), linked, D-alanine substituted  (cytosol)
   Genes: 1715146_._3_._peg_._1985

283. stearoyl-lipoteichoic acid synthesis (n=24), linked, N-acetylglucosamine substituted (rxn10309_c), EC 2.7.8.-
   24 UDP-N-acetylglucosamine + Stearoyllipoteichoic acid (n=24), linked, unsubstituted => 24 UDP + Stearoyllipoteichoic acid (n=24), linked, N-acetyl-D-glucosamine  (cytosol)

284. Adenosine 3',5'-bisphosphate 3'-phosphohydrolase (rxn00137_c), EC 3.1.3.7
   H2O + Adenosine 3-5-bisphosphate => Phosphate + AMP  (cytosol)

285. TECA4S (rxn10197_c)
   H2O + 30 UDP-glucose + 30 UDP-N-acetyl-D-galactosamine => 30 UDP + 30 H+ + 30 UMP + tcam  (cytosol)

286. isoheptadecanoyl-UDP-glucosyltransferase (monoglucosyl) (rxn10283_c)
   UDP-glucose + 1,2-Diisoheptadecanoyl-sn-glycerol => UDP + Monoglucosyl-1,2 diisoheptadecanoylglycerol  (cytosol)

287. isoheptadecanoyl-UDP-glucosyltransferase (diglucosyl) (rxn10274_c)
   UDP-glucose + Monoglucosyl-1,2 diisoheptadecanoylglycerol => UDP + Diglucosyl-1,2 diisoheptadecanoylglycerol  (cytosol)

288. isoheptadecanoyl-lipoteichoic acid synthesis (n=24), linked, unsubstituted (rxn10292_c), EC 2.7.8.12
   24 CDPglycerol + Diglucosyl-1,2 diisoheptadecanoylglycerol => 24 CMP + 24 H+ + Isoheptadecanoyllipoteichoic acid (n=24), linked, unsubstituted  (cytosol)

289. isoheptadecanoyl-lipoteichoic acid synthesis (n=24), linked, glucose substituted (rxn10301_c), EC 2.4.1.52
   24 UDP-glucose + Isoheptadecanoyllipoteichoic acid (n=24), linked, unsubstituted <=> 24 UDP + Isoheptadecanoyllipoteichoic acid (n=24), linked, glucose substituted  (cytosol)
   Genes: 1715146_._3_._peg_._1345 or 1715146_._3_._peg_._1346 or 1715146_._3_._peg_._257 or 1715146_._3_._peg_._258

290. isoheptadecanoyl-lipoteichoic acid synthesis (n=24), unlinked, D-alanine substituted (rxn10319_c)
   24 ATP + 24 D-Alanine + Isoheptadecanoyllipoteichoic acid (n=24), linked, unsubstituted => 24 PPi + 24 AMP + 48 H+ + Isoheptadecanoyllipoteichoic acid (n=24), linked, D-alanine substituted  (cytosol)
   Genes: 1715146_._3_._peg_._1985

291. isoheptadecanoyl-lipoteichoic acid synthesis (n=24), linked, N-acetylglucosamine substituted (rxn10310_c), EC 2.7.8.-
   24 UDP-N-acetylglucosamine + Isoheptadecanoyllipoteichoic acid (n=24), linked, unsubstituted => 24 UDP + Isoheptadecanoyllipoteichoic acid (n=24), linked, N-acetyl-D-glucosamine  (cytosol)

292. L-Serine hydro-lyase (adding homocysteine) (rxn00953_c), EC 4.2.1.22
   L-Serine + Homocysteine <=> H2O + Cystathionine  (cytosol)
   Genes: 1715146_._3_._peg_._59 or 1715146_._3_._peg_._59

293. Cystathionine L-homocysteine-lyase (deaminating) (rxn00950_c), EC 4.4.1.8
   H2O + Cystathionine => NH3 + Pyruvate + Homocysteine  (cytosol)
   Genes: 1715146_._3_._peg_._2552

294. Methyltransferase (rxn11944_c), EC 2.1.1.-
   S-Adenosyl-L-methionine + Tetrahydropteroyltri-L-glutamate => S-Adenosyl-homocysteine + H+ + 5-Methyltetrahydropteroyltri-L-glutamate  (cytosol)
   Genes: 1715146_._3_._peg_._1562

295. S-adenosylmethione:2-demthylmenaquinone methyltransferase (menaquinone 7) (rxn13661_c)
   S-Adenosyl-homocysteine + H+ + Menaquinone 7 => S-Adenosyl-L-methionine + 2dmmq7  (cytosol)

296. 1,4-dihydroxy-2-naphthoate octaprenyltransferase (rxn05267_c)
   NADH + CO2 + PPi + H+ + 2dmmq7 => NAD + 1-4-Dihydroxy-2-naphthoate + all-trans-Heptaprenyl diphosphate  (cytosol)

297. biotin-carboxyl-carrier-protein:carbon-dioxide ligase (ADP-forming) (rxn06672_c), EC 6.3.4.14
   ATP + H2CO3 + Holo-[carboxylase] <=> ADP + Phosphate + H+ + Carboxybiotin-carboxyl-carrier protein  (cytosol)
   Genes: 1715146_._3_._peg_._104 and 1715146_._3_._peg_._106

298. Acetyl-CoA:carbon-dioxide ligase (ADP-forming) (rxn06673_c), EC 6.4.1.2
   Acetyl-CoA + Carboxybiotin-carboxyl-carrier protein => Malonyl-CoA + Holo-[carboxylase]  (cytosol)
   Genes: 1715146_._3_._peg_._101 and 1715146_._3_._peg_._103

299. glycogen synthase (ADPGlc) (rxn08615_c), EC 2.4.1.21
   ADPglucose + glycogen(n-1) <=> ADP + Glycogen  (cytosol)
   Genes: 1715146_._3_._peg_._2188

300. 1,4-alpha-glucan-branching enzyme (rxn05740_c)
   Phosphate + Glycogen <=> Glucose-1-phosphate + glycogen(n-1)  (cytosol)
   Genes: 1715146_._3_._peg_._2189